chorismate biosynthesis from 3-dehydroquinate in an organism or community that the file does not name
Subsystem of GCA_001729785.1 (dienerlab/2026_strain_course), a genome-scale metabolic model of an organism or community that the file does not name. It holds 6 reactions and 6 genes.

1. ATP:shikimate 3-phosphotransferase, EC 2.7.1.71
   ATP + Shikimate => H+ + ADP + 3-phosphoshikimate  (cytosol)
   Genes: CP017183_1_3978 or CP017183_1_904

2. Phosphoenolpyruvate:3-phosphoshikimate 5-O-(1-carboxyvinyl)-transferase, EC 2.5.1.19
   Phosphoenolpyruvate + 3-phosphoshikimate <=> Phosphate + 5-O--1-Carboxyvinyl-3-phosphoshikimate  (cytosol)
   Genes: CP017183_1_1441

3. 5-O-(1-Carboxyvinyl)-3-phosphoshikimate phosphate-lyase (chorismate-forming), EC 4.2.3.5
   5-O--1-Carboxyvinyl-3-phosphoshikimate => Phosphate + Chorismate  (cytosol)
   Genes: CP017183_1_3014

4. Shikimate:NADP+ 3-oxidoreductase, EC 1.1.1.25
   NADP + Shikimate <=> H+ + NADPH + 3-Dehydroshikimate  (cytosol)
   Genes: CP017183_1_3890

5. Shikimate:NADP+ 5-oxidoreductase, EC 1.1.1.25
   NADP + Shikimate <=> H+ + NADPH + 5-Dehydroshikimate  (cytosol)
   Genes: CP017183_1_3890

6. 3-Dehydroquinate hydro-lyase, EC 4.2.1.10
   5-Dehydroquinate => H2O + 3-Dehydroshikimate  (cytosol)
   Genes: CP017183_1_3873

Genes: CP017183_1_3014, CP017183_1_3978, CP017183_1_904, CP017183_1_3890, CP017183_1_3873, CP017183_1_1441